Cardiolipin Biosynthesis CL(15:0/16:1(9Z)/22:0/22:1(13Z)) (SMP0097936, PW098959)

Organism: Drosophila melanogaster
Category: Metabolite Pathway / Metabolic

Summary:
Cardiolipin (CL) is an important component of the inner mitochondrial membrane where it constitutes about 20% of the total lipid composition. It is essential for the optimal function of numerous enzymes that are involved in mitochondrial energy metabolism (Wikipedia). Cardiolipin biosynthesis occurs mainly in the mitochondria, but there also exists an alternative synthesis route for CDP-diacylglycerol that takes place in the endoplasmic reticulum. This second route may supplement this pathway. All membrane-localized enzymes are coloured dark green in the image. First, dihydroxyacetone phosphate (or glycerone phosphate) from glycolysis is used by the cytosolic enzyme glycerol-3-phosphate dehydrogenase [NAD(+)] to synthesize sn-glycerol 3-phosphate. Second, the mitochondrial outer membrane enzyme glycerol-3-phosphate acyltransferase esterifies an acyl-group to the sn-1 position of sn-glycerol 3-phosphate to form 1-acyl-sn-glycerol 3-phosphate (lysophosphatidic acid or LPA). Third, the enzyme 1-acyl-sn-glycerol-3-phosphate acyltransferase converts LPA into phosphatidic acid (PA or 1,2-diacyl-sn-glycerol 3-phosphate) by esterifying an acyl-group to the sn-2 position of the glycerol backbone. PA is then transferred to the inner mitochondrial membrane to continue cardiolipin synthesis. Fourth, magnesium-dependent phosphatidate cytidylyltransferase catalyzes the conversion of PA into CDP-diacylglycerol. Fifth, CDP-diacylglycerol--glycerol-3-phosphate 3-phosphatidyltransferase synthesizes phosphatidylglycerophosphate (PGP). Sixth, phosphatidylglycerophosphatase and protein-tyrosine phosphatase dephosphorylates PGP to form phosphatidylglycerol (PG). Last, cardiolipin synthase catalyzes the synthesis of cardiolipin by transferring a phosphatidyl group from a second CDP-diacylglycerol to PG. It requires a divalent metal cation cofactor.

Proteins:
Phosphatidate cytidylyltransferase (CdsA-RA, B6IDT4); BcDNA.GH07066 (mino, Q9Y137); 1-acyl-sn-glycerol-3-phosphate acyltransferase (Agpat1, Q9VYJ4); Glycerol-3-phosphate dehydrogenase [NAD(+)], cytoplasmic (Gpdh, Q9VML0); CDP-diacylglycerol--glycerol-3-phosphate 3-phosphatidyltransferase (PL D, Q9VE36); Phosphatidylglycerophosphatase and protein-tyrosine phosphatase 1 (PTPMT1, Q9VCI6); Probable cardiolipin synthase (CMP-forming) (CLS, Q9VBN4)

Metabolites:
CDP-DG(15:0/16:1(9Z)); CDP-DG(22:0/22:1(13Z)); CL(15:0/16:1(9Z)/22:0/22:1(13Z)); Coenzyme A; Cytidine monophosphate; Cytidine triphosphate; Dihydroxyacetone phosphate; Glycerol 3-phosphate; Hydrogen Ion; LPA(15:0/0:0); NAD; NADH; PA(15:0/16:1(9Z)); PG(15:0/16:1(9Z)); PGP(15:0/16:1(9Z)); Palmitoleyl-CoA; Pentadecanoyl-CoA; Phosphate; Pyrophosphate; Water

Reactions:
1. NADH + Dihydroxyacetone phosphate + Hydrogen Ion => NAD + Glycerol 3-phosphate; catalysed by Glycerol-3-phosphate dehydrogenase [NAD(+)], cytoplasmic (Gpdh)
2. Pentadecanoyl-CoA + Glycerol 3-phosphate => Coenzyme A + LPA(15:0/0:0); catalysed by BcDNA.GH07066 (mino)
3. LPA(15:0/0:0) + Palmitoleyl-CoA => Coenzyme A + PA(15:0/16:1(9Z)); catalysed by 1-acyl-sn-glycerol-3-phosphate acyltransferase (Agpat1)
4. Transport: PA(15:0/16:1(9Z)) [Mitochondrial Outer Membrane] => PA(15:0/16:1(9Z)) [Mitochondrial Inner Membrane]
5. Cytidine triphosphate + PA(15:0/16:1(9Z)) => CDP-DG(15:0/16:1(9Z)) + Pyrophosphate; catalysed by Phosphatidate cytidylyltransferase (CdsA-RA); EC 2.7.7.41
6. CDP-DG(15:0/16:1(9Z)) + Glycerol 3-phosphate => Cytidine monophosphate + PGP(15:0/16:1(9Z)); catalysed by CDP-diacylglycerol--glycerol-3-phosphate 3-phosphatidyltransferase (PL D); EC 2.7.8.5
7. Water + PGP(15:0/16:1(9Z)) => PG(15:0/16:1(9Z)) + Phosphate; catalysed by Phosphatidylglycerophosphatase and protein-tyrosine phosphatase 1 (PTPMT1)
8. PG(15:0/16:1(9Z)) + CDP-DG(22:0/22:1(13Z)) => Cytidine monophosphate + CL(15:0/16:1(9Z)/22:0/22:1(13Z)); catalysed by Probable cardiolipin synthase (CMP-forming) (CLS)

Linked pathways:
Glycolysis via Dihydroxyacetone phosphate

References:
PMID 21676256, PMID 22409430, PMID 21985965, PMID 10731132, PMID 12537568, PMID 12537572